Transport, periplasmatic in Salmonella enterica subsp enterica serovar Enteritidis str 639672 50 (part 2 of 2)
Subsystem of AGORA2 Salmonella enterica subsp enterica serovar Enteritidis str 639672 50, a genome-scale metabolic model of Salmonella enterica subsp enterica serovar Enteritidis str 639672 50, version 2.01. It holds 408 reactions.

reaction | equation | compartment | EC | gene rule | PMID
GLYCYStex: Gly-Cys diffusion extracellular to periplasm | Gly-Cys [extracellular space] ⇌ Gly-Cys [periplasm] | several | - | - | -
GLYCYSabcpp: Gly-Cys ABC transporter, periplasmatic | ATP [cytosol] + Gly-Cys [periplasm] + Water [cytosol] → ADP [cytosol] + Gly-Cys [cytosol] + proton [cytosol] + hydrogenphosphate [cytosol] | several | - | - | -
GLYCtex: Glycerol diffusion extracellular to periplasm | Glycerol [extracellular space] ⇌ Glycerol [periplasm] | several | - | - | -
GLYCtpp: Glycerol Transport via Channel, periplasmatic | Glycerol [cytosol] ⇌ Glycerol [periplasm] | several | - | - | -
GLYGLNtex: Glycyl-L-glutamine diffusion extracellular to periplasm | Glycyl-L-glutamine [extracellular space] ⇌ Glycyl-L-glutamine [periplasm] | several | - | - | -
GLYGLNabcpp: Glycyl-L-glutamine transport via ABC system, periplasmatic | ATP [cytosol] + Glycyl-L-glutamine [periplasm] + Water [cytosol] → ADP [cytosol] + Glycyl-L-glutamine [cytosol] + proton [cytosol] + hydrogenphosphate [cytosol] | several | - | - | -
GLYGLUtex: Glycyl-L-glutamate diffusion extracellular to periplasm | Glycyl-L-glutamate [extracellular space] ⇌ Glycyl-L-glutamate [periplasm] | several | - | - | -
GLYGLUabcpp: Glycyl-L-glutamate transport via ABC system, periplasmatic | ATP [cytosol] + Glycyl-L-glutamate [periplasm] + Water [cytosol] → ADP [cytosol] + Glycyl-L-glutamate [cytosol] + proton [cytosol] + hydrogenphosphate [cytosol] | several | - | - | -
GLYLEUtex: Glycylleucine diffusion extracellular to periplasm | Glycylleucine [extracellular space] ⇌ Glycylleucine [periplasm] | several | - | - | -
GLYLEUPEPT1tcpp: Transport of Glycylleucine by the Apical Pept1 Amino Acid Transporters, periplasmatic | Glycylleucine [periplasm] + proton [periplasm] → Glycylleucine [cytosol] + proton [cytosol] | several | - | - | -
GLYMETtex: Glycyl-L-methionine diffusion extracellular to periplasm | Glycyl-L-methionine [extracellular space] ⇌ Glycyl-L-methionine [periplasm] | several | - | - | -
GLYMETabcpp: Glycyl-L-methionine transport via ABC system, periplasmatic | ATP [cytosol] + Glycyl-L-methionine [periplasm] + Water [cytosol] → ADP [cytosol] + Glycyl-L-methionine [cytosol] + proton [cytosol] + hydrogenphosphate [cytosol] | several | - | - | -
GLYPHEtex: Glycylphenylalanine diffusion extracellular to periplasm | Glycylphenylalanine [extracellular space] ⇌ Glycylphenylalanine [periplasm] | several | - | - | -
GLYPHEabcpp: Glycyl-L-phenylalanine transport via ABC system, periplasmatic | ATP [cytosol] + Glycylphenylalanine [periplasm] + Water [cytosol] → ADP [cytosol] + Glycylphenylalanine [cytosol] + proton [cytosol] + hydrogenphosphate [cytosol] | several | - | - | -
GLYPROtex: Glycylproline diffusion extracellular to periplasm | Glycylproline [extracellular space] ⇌ Glycylproline [periplasm] | several | - | - | -
GLYPROabcpp: Glycyl-L-proline transport via ABC system, periplasmatic | ATP [cytosol] + Glycylproline [periplasm] + Water [cytosol] → ADP [cytosol] + Glycylproline [cytosol] + proton [cytosol] + hydrogenphosphate [cytosol] | several | - | - | -
GLYTYRtex: Glycyl-L-tyrosine diffusion extracellular to periplasm | Glycyl-L-tyrosine [extracellular space] ⇌ Glycyl-L-tyrosine [periplasm] | several | - | - | -
GLYTYRabcpp: Glycyl-L-tyrosine transport via ABC system, periplasmatic | ATP [cytosol] + Glycyl-L-tyrosine [periplasm] + Water [cytosol] → ADP [cytosol] + Glycyl-L-tyrosine [cytosol] + proton [cytosol] + hydrogenphosphate [cytosol] | several | - | - | -
GLYtex: Glycine diffusion extracellular to periplasm | Glycine [extracellular space] ⇌ Glycine [periplasm] | several | - | - | -
GLYt2rpp: Glycine Reversible Transport via Proton Symport, periplasmatic | Glycine [periplasm] + proton [periplasm] ⇌ Glycine [cytosol] + proton [cytosol] | several | - | - | -
H2Otex: Water diffusion extracellular to periplasm | Water [extracellular space] ⇌ Water [periplasm] | several | - | - | -
H2Otpp: H2O Transport via Diffusion, periplasmatic | Water [periplasm] ⇌ Water [cytosol] | several | - | - | -
H2Stex: Hydrogen sulfide diffusion extracellular to periplasm | Hydrogen sulfide [extracellular space] ⇌ Hydrogen sulfide [periplasm] | several | - | - | -
H2Stpp: h2s transport (diffusion), periplasmatic | Hydrogen sulfide [periplasm] ⇌ Hydrogen sulfide [cytosol] | several | - | - | -
HDCAtex: Hexadecanoate (n-C16:0) diffusion extracellular to periplasm | Hexadecanoate (n-C16:0) [extracellular space] ⇌ Hexadecanoate (n-C16:0) [periplasm] | several | - | - | -
HDCAt2pp: Hexadecanoate transport via proton symport, periplasmatic | proton [periplasm] + Hexadecanoate (n-C16:0) [periplasm] → proton [cytosol] + Hexadecanoate (n-C16:0) [cytosol] | several | - | - | -
HG2abcpp: Mercury (Hg+2) ABC transporter, periplasmatic | ATP [cytosol] + Water [cytosol] + Hg2+ [cytosol] → ADP [cytosol] + proton [cytosol] + Hg2+ [periplasm] + hydrogenphosphate [cytosol] | several | - | - | -
HG2tex: Hg2+ diffusion extracellular to periplasm | Hg2+ [extracellular space] ⇌ Hg2+ [periplasm] | several | - | - | -
HIS_Ltex: L-histidine diffusion extracellular to periplasm | L-histidine [extracellular space] ⇌ L-histidine [periplasm] | several | - | - | -
HISCAT1pp: Transport of L-Histidine by Y+ Transporter, periplasmatic | L-histidine [cytosol] ⇌ L-histidine [periplasm] | several | - | - | -
HISabcpp: L-histidine transport via ABC system, periplasmatic | ATP [cytosol] + Water [cytosol] + L-histidine [periplasm] → ADP [cytosol] + proton [cytosol] + L-histidine [cytosol] + hydrogenphosphate [cytosol] | several | 3.6.3.21 | - | -
HISt2pp: L histidine transport in via proton symport, periplasmatic | proton [periplasm] + L-histidine [periplasm] → proton [cytosol] + L-histidine [cytosol] | several | - | - | -
HXANtex: Hypoxanthine diffusion extracellular to periplasm | Hypoxanthine [extracellular space] ⇌ Hypoxanthine [periplasm] | several | - | - | -
HYXNtpp: Hypoxanthine Transport, periplasmatic | Hypoxanthine [periplasm] ⇌ Hypoxanthine [cytosol] | several | - | - | -
Htex: proton diffusion extracellular to periplasm | proton [extracellular space] ⇌ proton [periplasm] | several | - | - | -
IDON_Ltex: L-Idonate diffusion extracellular to periplasm | L-Idonate [extracellular space] ⇌ L-Idonate [periplasm] | several | - | - | -
IDONt2rpp: L-idonate transport via proton symport, reversible, periplasmatic | proton [periplasm] + L-Idonate [periplasm] ⇌ proton [cytosol] + L-Idonate [cytosol] | several | 3.6.3 | - | -
ILE_Ltex: L-isoleucine diffusion extracellular to periplasm | L-isoleucine [extracellular space] ⇌ L-isoleucine [periplasm] | several | - | - | -
ILEabcpp: L-isoleucine transport via ABC system, periplasmatic | ATP [cytosol] + Water [cytosol] + L-isoleucine [periplasm] → ADP [cytosol] + proton [cytosol] + L-isoleucine [cytosol] + hydrogenphosphate [cytosol] | several | - | - | -
ILEt2rpp: L-isoleucine reversible transport via proton symport, periplasmatic | proton [periplasm] + L-isoleucine [periplasm] ⇌ proton [cytosol] + L-isoleucine [cytosol] | several | - | - | -
ISNZDtex: Isoniazid diffusion extracellular to periplasm | Isoniazid [extracellular space] ⇌ Isoniazid [periplasm] | several | - | - | -
ISNZDppp: Isoniazid permease, periplasmatic | Isoniazid [periplasm] ⇌ Isoniazid [cytosol] | several | - | - | -
Ktex: potassium diffusion extracellular to periplasm | potassium [extracellular space] ⇌ potassium [periplasm] | several | - | - | -
Kt1rpp: potassium transport via uniport reversible (facilitated diffusion), periplasmatic | potassium [periplasm] ⇌ potassium [cytosol] | several | - | - | -
Kt3pp: potassium proton antiporter irreversible, periplasmatic | proton [periplasm] + potassium [cytosol] → proton [cytosol] + potassium [periplasm] | several | - | - | -
LAC_Dtex: D-lactate diffusion extracellular to periplasm | D-lactate [extracellular space] ⇌ D-lactate [periplasm] | several | - | - | -
D_LACt2pp: D-Lactate Transport via Proton Symport, periplasmatic | proton [periplasm] + D-lactate [periplasm] ⇌ proton [cytosol] + D-lactate [cytosol] | several | - | - | -
LAC_Ltex: L-lactate diffusion extracellular to periplasm | L-lactate [extracellular space] ⇌ L-lactate [periplasm] | several | - | - | -
L_LACt2rpp: L-Lactate Reversible Transport via Proton Symport, periplasmatic | proton [periplasm] + L-lactate [periplasm] ⇌ proton [cytosol] + L-lactate [cytosol] | several | - | - | -
LEU_Ltex: L-leucine diffusion extracellular to periplasm | L-leucine [extracellular space] ⇌ L-leucine [periplasm] | several | - | - | -
LEUabcpp: L-leucine transport via ABC system, periplasmatic | ATP [cytosol] + Water [cytosol] + L-leucine [periplasm] → ADP [cytosol] + proton [cytosol] + L-leucine [cytosol] + hydrogenphosphate [cytosol] | several | - | - | -
LEUt2rpp: L-leucine reversible transport via proton symport, periplasmatic | proton [periplasm] + L-leucine [periplasm] ⇌ proton [cytosol] + L-leucine [cytosol] | several | - | - | -
MALTHXtex: Maltohexaose diffusion extracellular to periplasm | Maltohexaose [extracellular space] ⇌ Maltohexaose [periplasm] | several | - | - | -
MALTHXabcpp: maltohexaose transport via ABC system, periplasmatic | ATP [cytosol] + Water [cytosol] + Maltohexaose [periplasm] → ADP [cytosol] + proton [cytosol] + Maltohexaose [cytosol] + hydrogenphosphate [cytosol] | several | - | - | -
MALTTRtex: maltotriose diffusion extracellular to periplasm | maltotriose [extracellular space] ⇌ maltotriose [periplasm] | several | - | - | -
MALTTRabcpp: Maltotriose transport via ABC system, periplasmatic | ATP [cytosol] + Water [cytosol] + maltotriose [periplasm] → ADP [cytosol] + proton [cytosol] + maltotriose [cytosol] + hydrogenphosphate [cytosol] | several | 3.6.3 | - | -
MALTtex: Maltose diffusion extracellular to periplasm | Maltose [extracellular space] ⇌ Maltose [periplasm] | several | - | - | -
MALTabcpp: maltose transport via ABC system, periplasmatic | ATP [cytosol] + Water [cytosol] + Maltose [periplasm] → ADP [cytosol] + proton [cytosol] + Maltose [cytosol] + hydrogenphosphate [cytosol] | several | 3.6.3.19 | - | -
MALTptspp: maltose transport via PEP:Pyr PTS, periplasmatic | Maltose [periplasm] + Phosphoenolpyruvate [cytosol] → Maltose 6-phosphate [cytosol] + Pyruvate [cytosol] | several | - | - | -
MAL_Ltex: (S)-malate(2-) diffusion extracellular to periplasm | L-malate [extracellular space] ⇌ L-malate [periplasm] | several | - | - | -
MALNAtpp: na1[c]/malate symporter, periplasmatic | L-malate [periplasm] + Sodium [periplasm] ⇌ L-malate [cytosol] + Sodium [cytosol] | several | - | - | -
MALt2rpp: L-malate reversible transport via proton symport, periplasmatic | proton [periplasm] + L-malate [periplasm] ⇌ proton [cytosol] + L-malate [cytosol] | several | - | - | -
MALt2_2pp: Malate transport via proton symport (2 H), periplasmatic | 2 proton [periplasm] + L-malate [periplasm] → 2 proton [cytosol] + L-malate [cytosol] | several | - | - | -
MAN6Ptex: D-Mannose 6-phosphate diffusion extracellular to periplasm | D-Mannose 6-phosphate [extracellular space] ⇌ D-Mannose 6-phosphate [periplasm] | several | - | - | -
MAN6Pt6_2pp: Mannose-6-phosphate transport via phosphate antiport, periplasmatic | D-Mannose 6-phosphate [periplasm] + 2 hydrogenphosphate [cytosol] → D-Mannose 6-phosphate [cytosol] + 2 hydrogenphosphate [periplasm] | several | - | - | -
MANTRtex: mannotriose (beta-1,4) diffusion extracellular to periplasm | mannotriose (beta-1,4) [extracellular space] ⇌ mannotriose (beta-1,4) [periplasm] | several | - | - | -
MANTRabcpp: mannotriose transport via ABC transporter, periplasmatic | ATP [cytosol] + Water [cytosol] + mannotriose (beta-1,4) [periplasm] → ADP [cytosol] + proton [cytosol] + mannotriose (beta-1,4) [cytosol] + hydrogenphosphate [cytosol] | several | - | - | -
MANtex: D-Mannose diffusion extracellular to periplasm | D-Mannose [extracellular space] ⇌ D-Mannose [periplasm] | several | - | - | -
MANabcpp: mannose transport via ABC transporter, periplasmatic | ATP [cytosol] + Water [cytosol] + D-Mannose [periplasm] → ADP [cytosol] + proton [cytosol] + D-Mannose [cytosol] + hydrogenphosphate [cytosol] | several | - | - | -
MANptspp: D-mannose transport via PEP:Pyr PTS, periplasmatic | D-Mannose [periplasm] + Phosphoenolpyruvate [cytosol] → D-Mannose 6-phosphate [cytosol] + Pyruvate [cytosol] | several | - | - | -
MELIBtex: Melibiose diffusion extracellular to periplasm | Melibiose [extracellular space] ⇌ Melibiose [periplasm] | several | - | - | -
MELIBabcpp: melibiose transport via ABC system (import), periplasmatic | ATP [cytosol] + Water [cytosol] + Melibiose [periplasm] → ADP [cytosol] + proton [cytosol] + Melibiose [cytosol] + hydrogenphosphate [cytosol] | several | - | - | -
MELIBt2rpp: Melibiose transport in via symport, reversible, periplasmatic | proton [periplasm] + Melibiose [periplasm] ⇌ proton [cytosol] + Melibiose [cytosol] | several | - | - | -
MEOHtex: methanol diffusion extracellular to periplasm | methanol [extracellular space] ⇌ methanol [periplasm] | several | - | - | -
MEOHt2pp: Methanol Diffusion, periplasmatic | methanol [periplasm] ⇌ methanol [cytosol] | several | - | - | -
METALAtex: L-methionyl-L-alanine diffusion extracellular to periplasm | L-methionyl-L-alanine [extracellular space] ⇌ L-methionyl-L-alanine [periplasm] | several | - | - | -
METALAabcpp: L-methionyl-L-alanine transport via ABC system, periplasmatic | ATP [cytosol] + Water [cytosol] + L-methionyl-L-alanine [periplasm] → ADP [cytosol] + proton [cytosol] + L-methionyl-L-alanine [cytosol] + hydrogenphosphate [cytosol] | several | - | - | -
METSOX_R_Ltex: L-methionine-R-sulfoxide diffusion extracellular to periplasm | L-methionine-R-sulfoxide [extracellular space] ⇌ L-methionine-R-sulfoxide [periplasm] | several | - | - | -
METSOX2abcpp: L-methionine R-oxide transport via ABC system, periplasmatic | ATP [cytosol] + Water [cytosol] + L-methionine-R-sulfoxide [periplasm] → ADP [cytosol] + proton [cytosol] + L-methionine-R-sulfoxide [cytosol] + hydrogenphosphate [cytosol] | several | - | - | -
METSOX_S_Ltex: L-Methionine Sulfoxide diffusion extracellular to periplasm | L-Methionine Sulfoxide [extracellular space] ⇌ L-Methionine Sulfoxide [periplasm] | several | - | - | -
METSOX1abcpp: L-methionine S-oxide transport via ABC system, periplasmatic | ATP [cytosol] + Water [cytosol] + L-Methionine Sulfoxide [periplasm] → ADP [cytosol] + proton [cytosol] + L-Methionine Sulfoxide [cytosol] + hydrogenphosphate [cytosol] | several | - | - | -
MET_Dtex: D-Methionine diffusion extracellular to periplasm | D-Methionine [extracellular space] ⇌ D-Methionine [periplasm] | several | - | - | -
METDabcpp: D-methionine transport via ABC system, periplasmatic | ATP [cytosol] + Water [cytosol] + D-Methionine [periplasm] → ADP [cytosol] + proton [cytosol] + D-Methionine [cytosol] + hydrogenphosphate [cytosol] | several | - | - | -
MET_Ltex: L-methionine diffusion extracellular to periplasm | L-methionine [extracellular space] ⇌ L-methionine [periplasm] | several | - | - | -
METabcpp: L-methionine transport via ABC system, periplasmatic | ATP [cytosol] + Water [cytosol] + L-methionine [periplasm] → ADP [cytosol] + proton [cytosol] + L-methionine [cytosol] + hydrogenphosphate [cytosol] | several | - | - | -
MG2tex: magnesium diffusion extracellular to periplasm | magnesium [extracellular space] ⇌ magnesium [periplasm] | several | - | - | -
MG2abcpp: magnesium transport via ABC system, periplasmatic | ATP [cytosol] + Water [cytosol] + magnesium [periplasm] → ADP [cytosol] + proton [cytosol] + magnesium [cytosol] + hydrogenphosphate [cytosol] | several | - | - | -
MGt5pp: magnesium transport in/out via permease (no H+), periplasmatic | magnesium [cytosol] ⇌ magnesium [periplasm] | several | - | - | -
MK8tpp: Menaquinone Secretion/ Uptake (Menaquinone 8), periplasmatic | Menaquinone 8 [cytosol] ⇌ Menaquinone 8 [periplasm] | several | - | - | -
MQN8tex: Menaquinone 8 diffusion extracellular to periplasm | Menaquinone 8 [extracellular space] ⇌ Menaquinone 8 [periplasm] | several | - | - | -
MN2tex: Mn2+ diffusion extracellular to periplasm | Mn2+ [extracellular space] ⇌ Mn2+ [periplasm] | several | - | - | -
MNabcpp: manganese transport via ABC system, periplasmatic | ATP [cytosol] + Water [cytosol] + Mn2+ [periplasm] → ADP [cytosol] + proton [cytosol] + Mn2+ [cytosol] + hydrogenphosphate [cytosol] | several | - | - | -
MNt2pp: manganese transport in via proton symport, periplasmatic | proton [periplasm] + Mn2+ [periplasm] → proton [cytosol] + Mn2+ [cytosol] | several | - | - | -
MNLtex: D-Mannitol diffusion extracellular to periplasm | D-Mannitol [extracellular space] ⇌ D-Mannitol [periplasm] | several | - | - | -
MNLptspp: mannitol transport via PEP:Pyr PTS, periplasmatic | D-Mannitol [periplasm] + Phosphoenolpyruvate [cytosol] → D-Mannitol 1-phosphate [cytosol] + Pyruvate [cytosol] | several | - | - | -
NA1tex: Sodium diffusion extracellular to periplasm | Sodium [extracellular space] ⇌ Sodium [periplasm] | several | - | - | -
NAt3pp: sodium transport out via proton antiport, periplasmatic | proton [periplasm] + Sodium [cytosol] → proton [cytosol] + Sodium [periplasm] | several | - | - | -
NCHLPHNCLtex: Nitrosochloramphenicol diffusion extracellular to periplasm | Nitrosochloramphenicol [extracellular space] ⇌ Nitrosochloramphenicol [periplasm] | several | - | - | -
NH4tbpp: Transport of Ammonium ion, periplasmatic | Ammonium [periplasm] ⇌ Ammonium [cytosol] | several | - | - | -
NH4tex: Ammonium diffusion extracellular to periplasm | Ammonium [extracellular space] ⇌ Ammonium [periplasm] | several | - | - | -
NI2tex: nickel diffusion extracellular to periplasm | nickel [extracellular space] ⇌ nickel [periplasm] | several | - | - | -
NIabcpp: nickel transport via ABC system, periplasmatic | ATP [cytosol] + Water [cytosol] + nickel [periplasm] → ADP [cytosol] + proton [cytosol] + nickel [cytosol] + hydrogenphosphate [cytosol] | several | - | - | -
NMNtex: NMN diffusion extracellular to periplasm | NMN [extracellular space] ⇌ NMN [periplasm] | several | - | - | -
NMNPpp: NMN permease, periplasmatic | NMN [periplasm] → NMN [cytosol] | several | - | - | -
NO2tex: Nitrite diffusion extracellular to periplasm | Nitrite [extracellular space] ⇌ Nitrite [periplasm] | several | - | - | -
NO2t2pp: nitrite transport in via proton symport, irreversible, periplasmatic | proton [periplasm] + Nitrite [periplasm] → proton [cytosol] + Nitrite [cytosol] | several | - | - | -
NO3t7pp: nitrate transport in via nitrite antiport, periplasmatic | Nitrite [cytosol] + Nitrate [periplasm] → Nitrite [periplasm] + Nitrate [cytosol] | several | - | - | -
NO3tex: Nitrate diffusion extracellular to periplasm | Nitrate [extracellular space] ⇌ Nitrate [periplasm] | several | - | - | -
NO3t2pp: nitrate transport in via proton symport, periplasmatic | proton [periplasm] + Nitrate [periplasm] → proton [cytosol] + Nitrate [cytosol] | several | - | - | -
NZPtex: Nitrazepam, Benzalin, Neozepam diffusion extracellular to periplasm | Nitrazepam, Benzalin, Neozepam [extracellular space] ⇌ Nitrazepam, Benzalin, Neozepam [periplasm] | several | - | - | -
O2t5ipp: O2 transport in via diffusion, periplasmatic | O2 [periplasm] → O2 [cytosol] | several | - | - | -
O2tex: O2 diffusion extracellular to periplasm | O2 [extracellular space] ⇌ O2 [periplasm] | several | - | - | -
OAAtex: Oxaloacetate diffusion extracellular to periplasm | Oxaloacetate [extracellular space] ⇌ Oxaloacetate [periplasm] | several | 5.3.2.2 | - | -
OAAt2rpp: Oxaloacetate transport in via proton symport reversible, periplasmatic | proton [periplasm] + Oxaloacetate [periplasm] ⇌ proton [cytosol] + Oxaloacetate [cytosol] | several | - | - | -
OCDCAtex: octadecanoate (n-C18:0) diffusion extracellular to periplasm | octadecanoate (n-C18:0) [extracellular space] ⇌ octadecanoate (n-C18:0) [periplasm] | several | - | - | -
OCDCAt2pp: Octadecanoate transport via proton symport, periplasmatic | proton [periplasm] + octadecanoate (n-C18:0) [periplasm] → proton [cytosol] + octadecanoate (n-C18:0) [cytosol] | several | - | - | -
OXAtepp: Oxalate secretion by diffusion, periplasmatic | oxalate(2-) [cytosol] → oxalate(2-) [periplasm] | several | - | - | -
OXAtex: oxalate(2-) diffusion extracellular to periplasm | oxalate(2-) [extracellular space] ⇌ oxalate(2-) [periplasm] | several | - | - | -
PBtex: Lead diffusion extracellular to periplasm | Lead [extracellular space] ⇌ Lead [periplasm] | several | - | - | -
PBtpp: Lead (Pb+2) ABC transporter, periplasmatic | ATP [cytosol] + Water [cytosol] + Lead [cytosol] → ADP [cytosol] + proton [cytosol] + Lead [periplasm] + hydrogenphosphate [cytosol] | several | - | - | -
PCRESOLtex: p-Cresol diffusion extracellular to periplasm | p-Cresol [extracellular space] ⇌ p-Cresol [periplasm] | several | - | - | -
PCRESOLt2rpp: p-cresol transport via proton symport, periplasmatic | proton [periplasm] + p-Cresol [periplasm] ⇌ proton [cytosol] + p-Cresol [cytosol] | several | - | - | -
PHEMEtex: Protoheme diffusion extracellular to periplasm | Protoheme [extracellular space] ⇌ Protoheme [periplasm] | several | - | - | -
HEMEtipp: Heme transport via ABC system, periplasmatic | ATP [cytosol] + Water [cytosol] + Protoheme [periplasm] → ADP [cytosol] + proton [cytosol] + Protoheme [cytosol] + hydrogenphosphate [cytosol] | several | - | - | -
PHE_Ltex: L-phenylalanine diffusion extracellular to periplasm | L-phenylalanine [extracellular space] ⇌ L-phenylalanine [periplasm] | several | - | - | -
PHEt2pp: L-phenylalanine transport via proton symport, periplasmatic | proton [periplasm] + L-phenylalanine [periplasm] → proton [cytosol] + L-phenylalanine [cytosol] | several | - | - | -
PHEtecpp: Transport of L-Phenylalanine  via Diffusion, periplasmatic | L-phenylalanine [periplasm] ⇌ L-phenylalanine [cytosol] | several | - | - | -
PIMEtex: Pimelate diffusion extracellular to periplasm | Pimelate [extracellular space] ⇌ Pimelate [periplasm] | several | - | - | -
PIMEtrpp: pimelate transport via diffusion, reversible, periplasmatic | Pimelate [periplasm] ⇌ Pimelate [cytosol] | several | - | - | -
PIabcpp: phosphate transport via ABC system, periplasmatic | ATP [cytosol] + Water [cytosol] + hydrogenphosphate [periplasm] → ADP [cytosol] + proton [cytosol] + 2 hydrogenphosphate [cytosol] | several | - | - | -
PIt6bipp: PIt6b irreversible, periplasmatic | proton [periplasm] + hydrogenphosphate [periplasm] → proton [cytosol] + hydrogenphosphate [cytosol] | several | - | - | -
PIt7irpp: PIt7ir, periplasmatic | 3 Sodium [periplasm] + hydrogenphosphate [periplasm] → 3 Sodium [cytosol] + hydrogenphosphate [cytosol] | several | - | - | -
PItex: hydrogenphosphate diffusion extracellular to periplasm | hydrogenphosphate [extracellular space] ⇌ hydrogenphosphate [periplasm] | several | - | - | -
PNTO_Rtex: (R)-Pantothenate diffusion extracellular to periplasm | (R)-Pantothenate [extracellular space] ⇌ (R)-Pantothenate [periplasm] | several | - | - | -
PNTOt4pp: Pantothenate sodium symporter, periplasmatic | Sodium [periplasm] + (R)-Pantothenate [periplasm] → Sodium [cytosol] + (R)-Pantothenate [cytosol] | several | - | - | -
PPAt2rpp: Propionate transport via proton symport reversible, periplasmatic | proton [cytosol] + Propionate [cytosol] ⇌ proton [periplasm] + Propionate [periplasm] | several | - | - | -
PPAtex: propionate diffusion extracellular to periplasm | Propionate [extracellular space] ⇌ Propionate [periplasm] | several | - | - | -
PPIt2epp: Diphosphate export via proton symport, periplasmatic | proton [cytosol] + Diphosphate [cytosol] → proton [periplasm] + Diphosphate [periplasm] | several | - | - | -
PPItex: Diphosphate diffusion extracellular to periplasm | Diphosphate [extracellular space] ⇌ Diphosphate [periplasm] | several | - | - | -
PPPNtex: Phenylpropanoate diffusion extracellular to periplasm | Phenylpropanoate [extracellular space] ⇌ Phenylpropanoate [periplasm] | several | - | - | -
PPPNt2rpp: 3-phenylpropionate transport via proton symport, reversible, periplasmatic | proton [periplasm] + Phenylpropanoate [periplasm] ⇌ proton [cytosol] + Phenylpropanoate [cytosol] | several | - | - | -
PRO_Ltex: L-proline diffusion extracellular to periplasm | L-proline [extracellular space] ⇌ L-proline [periplasm] | several | - | - | -
PROPAT4tepp: Transport of Proline via Pat4, periplasmatic | L-proline [periplasm] ⇌ L-proline [cytosol] | several | - | - | -
PROabcpp: L-proline transport via ABC system, periplasmatic | ATP [cytosol] + Water [cytosol] + L-proline [periplasm] → ADP [cytosol] + proton [cytosol] + hydrogenphosphate [cytosol] + L-proline [cytosol] | several | - | - | -
PROt2pp: L proline transport in via proton symport, periplasmatic | proton [periplasm] + L-proline [periplasm] → proton [cytosol] + L-proline [cytosol] | several | - | - | -
PROt4pp: Na+/Proline-L Symporter, periplasmatic | Sodium [periplasm] + L-proline [periplasm] → Sodium [cytosol] + L-proline [cytosol] | several | - | - | -
PTRCtex: Putrescine diffusion extracellular to periplasm | Putrescine [extracellular space] ⇌ Putrescine [periplasm] | several | - | - | -
PTRCabcpp: Putrescine-ABC transport, periplasmatic | ATP [cytosol] + Water [cytosol] + Putrescine [periplasm] → ADP [cytosol] + proton [cytosol] + hydrogenphosphate [cytosol] + Putrescine [cytosol] | several | 3.6.3.31 | - | -
PTRCt2pp: putrescine transport in via proton symport, periplasmatic | proton [periplasm] + Putrescine [periplasm] → proton [cytosol] + Putrescine [cytosol] | several | - | - | -
PYRtex: pyruvate diffusion extracellular to periplasm | Pyruvate [extracellular space] ⇌ Pyruvate [periplasm] | several | - | - | -
RIBFLVtex: Riboflavin diffusion extracellular to periplasm | Riboflavin [extracellular space] ⇌ Riboflavin [periplasm] | several | - | - | -
RIBFLVt2rpp: riboflavin transport in via proton symport reversible, periplasmatic | proton [periplasm] + Riboflavin [periplasm] ⇌ proton [cytosol] + Riboflavin [cytosol] | several | - | - | -
RIB_Dtex: D-ribose diffusion extracellular to periplasm | D-ribose [extracellular space] ⇌ D-ribose [periplasm] | several | - | - | -
RIBabcpp: D-ribose transport via ABC system, periplasmatic | ATP [cytosol] + Water [cytosol] + D-ribose [periplasm] → ADP [cytosol] + proton [cytosol] + hydrogenphosphate [cytosol] + D-ribose [cytosol] | several | 3.6.3.17 | - | -
RIBABCtepp: D-ribose transport out via ABC system, periplasmatic | ATP [cytosol] + Water [cytosol] + D-ribose [cytosol] → ADP [cytosol] + proton [cytosol] + hydrogenphosphate [cytosol] + D-ribose [periplasm] | several | - | - | -
RMNtex: L-Rhamnose diffusion extracellular to periplasm | L-Rhamnose [extracellular space] ⇌ L-Rhamnose [periplasm] | several | - | - | -
RMNt2pp: L-rhamnose transport via proton symport, periplasmatic | proton [periplasm] + L-Rhamnose [periplasm] ⇌ proton [cytosol] + L-Rhamnose [cytosol] | several | - | - | -
SALCNtex: Salicin diffusion extracellular to periplasm | Salicin [extracellular space] ⇌ Salicin [periplasm] | several | - | - | -
SALCptspp: salicin transport via PEP:Pyr PTS, periplasmatic | Phosphoenolpyruvate [cytosol] + Salicin [periplasm] → Pyruvate [cytosol] + Salicin 6-phosphate [cytosol] | several | - | - | -
SBT_Dtex: D-glucitol diffusion extracellular to periplasm | D-glucitol [extracellular space] ⇌ D-glucitol [periplasm] | several | - | - | -
SBTptspp: D sorbitol transport via PEPPyr PTS, periplasmatic | Phosphoenolpyruvate [cytosol] + D-glucitol [periplasm] → Pyruvate [cytosol] + D-Sorbitol 6-phosphate [cytosol] | several | - | - | -
SBTt6pp: D sorbitol transport in via proton symport, periplasmatic | proton [periplasm] + D-glucitol [periplasm] ⇌ proton [cytosol] + D-glucitol [cytosol] | several | - | - | -
SELNItex: selenite diffusion extracellular to periplasm | selenite [extracellular space] ⇌ selenite [periplasm] | several | - | - | -
SELtex: selenate diffusion extracellular to periplasm | selenate [extracellular space] ⇌ selenate [periplasm] | several | - | - | -
SER_Dtex: D-serine diffusion extracellular to periplasm | D-serine [extracellular space] ⇌ D-serine [periplasm] | several | - | - | -
DSERt2rpp: d_Serine transport via proton symport, periplasmatic | proton [periplasm] + D-serine [periplasm] ⇌ proton [cytosol] + D-serine [cytosol] | several | - | - | -
SER_Ltex: L-serine diffusion extracellular to periplasm | L-serine [extracellular space] ⇌ L-serine [periplasm] | several | - | - | -
r2471pp: Major Facilitator (Mfs) Tcdb:2.A.18.8.1, periplasmatic | proton [periplasm] + L-serine [periplasm] → proton [cytosol] + L-serine [cytosol] | several | - | - | -
r2526pp: Major Facilitator (Mfs) Tcdb:2.A.1.44.1, periplasmatic | L-serine [periplasm] ⇌ L-serine [cytosol] | several | - | - | -
SHEMEtex: Siroheme diffusion extracellular to periplasm | Siroheme [extracellular space] ⇌ Siroheme [periplasm] | several | - | - | -
SHEMEabcpp: Siroheme transport via ABC system, periplasmatic | ATP [cytosol] + Water [cytosol] + Siroheme [periplasm] → ADP [cytosol] + proton [cytosol] + hydrogenphosphate [cytosol] + Siroheme [cytosol] | several | - | - | -
SO4tex: sulfate diffusion extracellular to periplasm | sulfate [extracellular space] ⇌ sulfate [periplasm] | several | - | - | -
SULabcpp: sulfate transport via ABC system, periplasmatic | ATP [cytosol] + Water [cytosol] + sulfate [periplasm] → ADP [cytosol] + proton [cytosol] + hydrogenphosphate [cytosol] + sulfate [cytosol] | several | 3.6.3.25 | - | -
SPMDtex: Spermidine diffusion extracellular to periplasm | Spermidine [extracellular space] ⇌ Spermidine [periplasm] | several | - | - | -
SPMDabcpp: spermidine transport via ABC system, periplasmatic | ATP [cytosol] + Water [cytosol] + Spermidine [periplasm] → ADP [cytosol] + proton [cytosol] + hydrogenphosphate [cytosol] + Spermidine [cytosol] | several | 3.6.3.31 | - | -
SUCRtex: Sucrose diffusion extracellular to periplasm | Sucrose [extracellular space] ⇌ Sucrose [periplasm] | several | - | - | -
SUCptspp: sucrose transport via PEP:Pyr PTS, periplasmatic | Phosphoenolpyruvate [cytosol] + Sucrose [periplasm] → Pyruvate [cytosol] + Sucrose 6-phosphate [cytosol] | several | - | - | -
THMtex: Thiamin diffusion extracellular to periplasm | Thiamin [extracellular space] ⇌ Thiamin [periplasm] | several | - | - | -
THMabcpp: thiamine transport via ABC system, periplasmatic | ATP [cytosol] + Water [cytosol] + Thiamin [periplasm] → ADP [cytosol] + proton [cytosol] + hydrogenphosphate [cytosol] + Thiamin [cytosol] | several | - | - | -
THR_Ltex: L-threonine diffusion extracellular to periplasm | L-threonine [extracellular space] ⇌ L-threonine [periplasm] | several | - | - | -
THRt2rpp: L-threonine reversible transport via proton symport, periplasmatic | proton [periplasm] + L-threonine [periplasm] ⇌ proton [cytosol] + L-threonine [cytosol] | several | - | - | -
TMAOtex: Trimethylamine N-oxide diffusion extracellular to periplasm | Trimethylamine N-oxide [extracellular space] ⇌ Trimethylamine N-oxide [periplasm] | several | - | - | -
TMAtex: trimethylamine diffusion extracellular to periplasm | trimethylamine [extracellular space] ⇌ trimethylamine [periplasm] | several | - | - | -
TREtex: Trehalose diffusion extracellular to periplasm | Trehalose [extracellular space] ⇌ Trehalose [periplasm] | several | - | - | -
TREptspp: trehalose transport via PEP:Pyr PTS, periplasmatic | Phosphoenolpyruvate [cytosol] + Trehalose [periplasm] → Pyruvate [cytosol] + alpha,alpha-Trehalose 6-phosphate [cytosol] | several | 2.7.1.69 | - | -
TRP_Ltex: L-tryptophan diffusion extracellular to periplasm | L-tryptophan [extracellular space] ⇌ L-tryptophan [periplasm] | several | - | - | -
TRPt2rpp: L-tryptophan reversible transport via proton symport, periplasmatic | proton [periplasm] + L-tryptophan [periplasm] ⇌ proton [cytosol] + L-tryptophan [cytosol] | several | - | - | -
TSULtex: thiosulfate(2-) diffusion extracellular to periplasm | thiosulfate(2-) [extracellular space] ⇌ thiosulfate(2-) [periplasm] | several | - | - | -
TSULabcpp: thiosulfate transport via ABC system, periplasmatic | ATP [cytosol] + Water [cytosol] + thiosulfate(2-) [periplasm] → ADP [cytosol] + proton [cytosol] + hydrogenphosphate [cytosol] + thiosulfate(2-) [cytosol] | several | 3.6.3.25 | - | -
TTDCAtex: tetradecanoate (n-C14:0) diffusion extracellular to periplasm | tetradecanoate (n-C14:0) [extracellular space] ⇌ tetradecanoate (n-C14:0) [periplasm] | several | - | - | -
TTDCAt2pp: Tetradecanoate transport via proton symport, periplasmatic | proton [periplasm] + tetradecanoate (n-C14:0) [periplasm] → proton [cytosol] + tetradecanoate (n-C14:0) [cytosol] | several | - | - | -
TYR_Ltex: L-tyrosine diffusion extracellular to periplasm | L-tyrosine [extracellular space] ⇌ L-tyrosine [periplasm] | several | - | - | -
TYRt2rpp: L-tyrosine reversible transport via proton symport, periplasmatic | proton [periplasm] + L-tyrosine [periplasm] ⇌ proton [cytosol] + L-tyrosine [cytosol] | several | - | - | -
URAtex: uracil diffusion extracellular to periplasm | uracil [extracellular space] ⇌ uracil [periplasm] | several | - | - | -
URAt2pp: uracil transport in via proton symport, periplasmatic | proton [periplasm] + uracil [periplasm] → proton [cytosol] + uracil [cytosol] | several | - | - | -
VAL_Ltex: L-valine diffusion extracellular to periplasm | L-valine [extracellular space] ⇌ L-valine [periplasm] | several | - | - | -
VALabcpp: L-valine transport via ABC system, periplasmatic | ATP [cytosol] + Water [cytosol] + L-valine [periplasm] → ADP [cytosol] + proton [cytosol] + hydrogenphosphate [cytosol] + L-valine [cytosol] | several | - | - | -
VALt2rpp: L-valine reversible transport via proton symport, periplasmatic | proton [periplasm] + L-valine [periplasm] ⇌ proton [cytosol] + L-valine [cytosol] | several | - | - | -
XANtex: Xanthine diffusion extracellular to periplasm | Xanthine [extracellular space] ⇌ Xanthine [periplasm] | several | - | - | -
XANt2pp: xanthine transport in via proton symport, periplasmatic | proton [periplasm] + Xanthine [periplasm] → proton [cytosol] + Xanthine [cytosol] | several | - | - | -
XTSNtex: xanthosine diffusion extracellular to periplasm | xanthosine [extracellular space] ⇌ xanthosine [periplasm] | several | - | - | -
XTSNt2rpp: Xanthosine transport via proton symport (periplasm), periplasmatic | proton [periplasm] + xanthosine [periplasm] ⇌ proton [cytosol] + xanthosine [cytosol] | several | - | - | -
XYL_Dtex: aldehydo-D-xylose diffusion extracellular to periplasm | aldehydo-D-xylose [extracellular space] ⇌ aldehydo-D-xylose [periplasm] | several | - | - | -
XYLabcpp: D-xylose transport via ABC system, periplasmatic | ATP [cytosol] + Water [cytosol] + aldehydo-D-xylose [periplasm] → ADP [cytosol] + proton [cytosol] + hydrogenphosphate [cytosol] + aldehydo-D-xylose [cytosol] | several | - | - | -
XYLtpp: D-Xylose Reversible Transport, periplasmatic | aldehydo-D-xylose [periplasm] ⇌ aldehydo-D-xylose [cytosol] | several | - | - | -
ZN2tex: Zinc diffusion extracellular to periplasm | Zinc [extracellular space] ⇌ Zinc [periplasm] | several | - | - | -
ZNabcpp: zinc transport via ABC system, periplasmatic | ATP [cytosol] + Water [cytosol] + Zinc [periplasm] → ADP [cytosol] + proton [cytosol] + hydrogenphosphate [cytosol] + Zinc [cytosol] | several | 3.6.3.5 | - | -